A KEGG organism pathway
Organism: Geobacillus sp. Y412MC61 (Prokaryotes > Bacteria > Bacilli > Geobacillus)
Genes are placed on KEGG's reference pathway by orthology. The organism may not use every step.

[Reaction sequence 1]
(1) L-Aspartate => 4-Phospho-L-aspartate. ATP + L-Aspartate <=> ADP + 4-Phospho-L-aspartate (R00480, EC 2.7.2.4). Catalysed by aspartate kinase: GYMC61_2061, GYMC61_3293.
(2) 4-Phospho-L-aspartate => L-Aspartate 4-semialdehyde. L-Aspartate 4-semialdehyde + Orthophosphate + NADP+ <=> 4-Phospho-L-aspartate + NADPH + H+ (R02291, EC 1.2.1.11). Catalysed by aspartate-semialdehyde dehydrogenase: GYMC61_2060.
(3) L-Aspartate 4-semialdehyde => (2S,4S)-4-Hydroxy-2,3,4,5-tetrahydrodipicolinate. L-Aspartate 4-semialdehyde + Pyruvate <=> (2S,4S)-4-Hydroxy-2,3,4,5-tetrahydrodipicolinate + H2O (R10147, EC 4.3.3.7). Catalysed by 4-hydroxy-tetrahydrodipicolinate synthase: GYMC61_2062, GYMC61_3111.
(4) (2S,4S)-4-Hydroxy-2,3,4,5-tetrahydrodipicolinate => 2,3,4,5-Tetrahydrodipicolinate. 2,3,4,5-Tetrahydrodipicolinate + NAD+ + H2O <=> (2S,4S)-4-Hydroxy-2,3,4,5-tetrahydrodipicolinate + NADH + H+ (R04198, EC 1.17.1.8). Catalysed by 4-hydroxy-tetrahydrodipicolinate reductase: GYMC61_0495. Alternatively: 2,3,4,5-Tetrahydrodipicolinate + NADP+ + H2O <=> (2S,4S)-4-Hydroxy-2,3,4,5-tetrahydrodipicolinate + NADPH + H+ (R04199, EC 1.17.1.8). Catalysed by 4-hydroxy-tetrahydrodipicolinate reductase: GYMC61_0495.
(5) 2,3,4,5-Tetrahydrodipicolinate => N-Acetyl-L-2-amino-6-oxopimelate. 2,3,4,5-Tetrahydrodipicolinate + Acetyl-CoA + H2O <=> N-Acetyl-L-2-amino-6-oxopimelate + CoA (R04364, EC 2.3.1.89). Catalysed by tetrahydrodipicolinate N-acetyltransferase: GYMC61_1823.
(6) N-Acetyl-L-2-amino-6-oxopimelate => N6-Acetyl-LL-2,6-diaminoheptanedioate. N6-Acetyl-LL-2,6-diaminoheptanedioate + 2-Oxoglutarate <=> N-Acetyl-L-2-amino-6-oxopimelate + L-Glutamate (R04467, EC 2.6.1.-). Catalysed by aminotransferase: GYMC61_1809.
(7) N6-Acetyl-LL-2,6-diaminoheptanedioate <=> LL-2,6-Diaminoheptanedioate. N6-Acetyl-LL-2,6-diaminoheptanedioate + H2O <=> Acetate + LL-2,6-Diaminoheptanedioate (R02733, EC 3.5.1.47). Catalysed by N-acetyldiaminopimelate deacetylase: GYMC61_1824.
(8) LL-2,6-Diaminoheptanedioate <=> meso-2,6-Diaminoheptanedioate (R02735, EC 5.1.1.7). Catalysed by diaminopimelate epimerase: GYMC61_3033.
(9) meso-2,6-Diaminoheptanedioate => L-Lysine. meso-2,6-Diaminoheptanedioate <=> L-Lysine + CO2 (R00451, EC 4.1.1.20). Catalysed by diaminopimelate decarboxylase: GYMC61_0382.

[Reaction sequence 2 (genes listed for only part of it)]
(1) L-Aspartate => 4-Phospho-L-aspartate. Reaction R00480 (GYMC61_2061, GYMC61_3293), as in step 1 of reaction sequence 1.
(2) 4-Phospho-L-aspartate => L-Aspartate 4-semialdehyde. Reaction R02291 (GYMC61_2060), as in step 2 of reaction sequence 1.
(3) L-Aspartate 4-semialdehyde => (2S,4S)-4-Hydroxy-2,3,4,5-tetrahydrodipicolinate. Reaction R10147 (GYMC61_2062, GYMC61_3111), as in step 3 of reaction sequence 1.
(4) (2S,4S)-4-Hydroxy-2,3,4,5-tetrahydrodipicolinate => 2,3,4,5-Tetrahydrodipicolinate. Reaction R04198 (GYMC61_0495), as in step 4 of reaction sequence 1. Alternatively: Reaction R04199 (GYMC61_0495), as in step 4 of reaction sequence 1.
(5) 2,3,4,5-Tetrahydrodipicolinate => N-Succinyl-2-L-amino-6-oxoheptanedioate. Reaction R04365. No gene is listed for this step.
(6) N-Succinyl-2-L-amino-6-oxoheptanedioate <=> N-Succinyl-LL-2,6-diaminoheptanedioate. N-Succinyl-LL-2,6-diaminoheptanedioate + 2-Oxoglutarate <=> N-Succinyl-2-L-amino-6-oxoheptanedioate + L-Glutamate (R04475, EC 2.6.1.17). Catalysed by acetylornithine/N-succinyldiaminopimelate aminotransferase: GYMC61_1596.
(7) N-Succinyl-LL-2,6-diaminoheptanedioate => LL-2,6-Diaminoheptanedioate. N-Succinyl-LL-2,6-diaminoheptanedioate + H2O <=> Succinate + LL-2,6-Diaminoheptanedioate (R02734, EC 3.5.1.18). Catalysed by succinyl-diaminopimelate desuccinylase: GYMC61_0677.
(8) LL-2,6-Diaminoheptanedioate <=> meso-2,6-Diaminoheptanedioate. Reaction R02735 (GYMC61_3033), as in step 8 of reaction sequence 1.
(9) meso-2,6-Diaminoheptanedioate => L-Lysine. Reaction R00451 (GYMC61_0382), as in step 9 of reaction sequence 1.

[Further reactions]
* 2,3,4,5-Tetrahydrodipicolinate <=> LL-2,6-Diaminoheptanedioate. LL-2,6-Diaminoheptanedioate + 2-Oxoglutarate <=> 2,3,4,5-Tetrahydrodipicolinate + L-Glutamate + H2O (R07613, EC 2.6.1.83). Catalysed by LL-diaminopimelate aminotransferase: GYMC61_1251, GYMC61_2592.
* meso-2,6-Diaminoheptanedioate => UDP-N-acetylmuramoyl-L-alanyl-gamma-D-glutamyl-meso-2,6-diaminopimelate. ATP + UDP-N-acetylmuramoyl-L-alanyl-D-glutamate + meso-2,6-Diaminoheptanedioate <=> ADP + Orthophosphate + UDP-N-acetylmuramoyl-L-alanyl-gamma-D-glutamyl-meso-2,6-diaminopimelate (R02788, EC 6.3.2.13). Catalysed by UDP-N-acetylmuramoyl-L-alanyl-D-glutamate--2,6-diaminopimelate ligase: GYMC61_1888.
* UDP-N-acetylmuramoyl-L-alanyl-gamma-D-glutamyl-meso-2,6-diaminopimelate => UDP-N-acetylmuramoyl-L-alanyl-D-glutamyl-6-carboxy-L-lysyl-D-alanyl-D-alanine. ATP + UDP-N-acetylmuramoyl-L-alanyl-gamma-D-glutamyl-meso-2,6-diaminopimelate + D-Alanyl-D-alanine <=> ADP + Orthophosphate + UDP-N-acetylmuramoyl-L-alanyl-D-glutamyl-6-carboxy-L-lysyl-D-alanyl-D-alanine (R04617, EC 6.3.2.10). Catalysed by UDP-N-acetylmuramoyl-tripeptide--D-alanyl-D-alanine ligase: GYMC61_1085.
* L-Homoserine <=> L-Aspartate 4-semialdehyde. L-Homoserine + NAD+ <=> L-Aspartate 4-semialdehyde + NADH + H+ (R01773, EC 1.1.1.3). Catalysed by homoserine dehydrogenase: GYMC61_3041.
* L-Homoserine <=> L-Aspartate 4-semialdehyde. L-Homoserine + NADP+ <=> L-Aspartate 4-semialdehyde + NADPH + H+ (R01775, EC 1.1.1.3). Catalysed by homoserine dehydrogenase: GYMC61_3041.

[Compounds on the reference map, across all species]
Acetyl-CoA; 2-Oxoglutarate; L-Lysine; L-Aspartate; L-Homoserine; 2-Oxoadipate; L-Aspartate 4-semialdehyde; N6-(L-1,3-Dicarboxypropyl)-L-lysine; LL-2,6-Diaminoheptanedioate; meso-2,6-Diaminoheptanedioate; L-2-Aminoadipate; (R)-2-Hydroxybutane-1,2,4-tricarboxylate; 4-Phospho-L-aspartate; L-2-Amino-6-oxoheptanedioate; 2,3,4,5-Tetrahydrodipicolinate; (Z)-But-1-ene-1,2,4-tricarboxylate; L-2-Aminoadipate 6-semialdehyde; N6-Acetyl-LL-2,6-diaminoheptanedioate; N-Succinyl-LL-2,6-diaminoheptanedioate; N-Succinyl-2-L-amino-6-oxoheptanedioate; UDP-N-acetylmuramoyl-L-alanyl-gamma-D-glutamyl-meso-2,6-diaminopimelate; UDP-N-acetylmuramoyl-L-alanyl-D-glutamyl-6-carboxy-L-lysyl-D-alanyl-D-alanine; alpha-Aminoadipoyl-S-acyl enzyme; N-Acetyl-L-2-amino-6-oxopimelate; L-2-Aminoadipate adenylate; Homoisocitrate; L-Pyrrolysine; LysW-gamma-L-alpha-aminoadipate; LysW-gamma-L-alpha-aminoadipyl 6-phosphate; LysW-gamma-L-alpha-aminoadipate 6-semialdehyde; LysW-gamma-L-lysine; (2S,4S)-4-Hydroxy-2,3,4,5-tetrahydrodipicolinate; (2R,3R)-3-Methylornithine; (2R,3R)-3-Methylornithinyl-N6-lysine; (2R,3R)-3-Methylglutamyl-5-semialdehyde-N6-lysine

The pathway described above: Lysine biosynthesis - Geobacillus sp. Y412MC61
KEGG pathway gyc00300
Class: Metabolism > Amino acid metabolism

[Modules complete in this genome]
* Lysine biosynthesis, DAP aminotransferase pathway, aspartate => lysine (M00527)
* Lysine biosynthesis, acetyl-DAP pathway, aspartate => lysine (M00525)

[Related pathways]
* Glycolysis / Gluconeogenesis; Citrate cycle (TCA cycle); Alanine, aspartate and glutamate metabolism; Glycine, serine and threonine metabolism; Lysine degradation; Peptidoglycan biosynthesis; Pyruvate metabolism
